Cardiolipin Biosynthesis CL(20:3(11Z,14Z,17Z)/18:0/18:0/20:3(11Z,14Z,17Z)) (SMP0238394)

Organism: Homo sapiens
Category: Metabolite Pathway / Metabolic

Description:
Cardiolipin (CL) is an important component of the inner mitochondrial membrane where it constitutes about 20% of the total lipid composition. It is essential for the optimal function of numerous enzymes that are involved in mitochondrial energy metabolism (Wikipedia). Cardiolipin biosynthesis occurs mainly in the mitochondria, but there also exists an alternative synthesis route for CDP-diacylglycerol that takes place in the endoplasmic reticulum. This second route may supplement this pathway. All membrane-localized enzymes are coloured dark green in the image. First, dihydroxyacetone phosphate (or glycerone phosphate) from glycolysis is used by the cytosolic enzyme glycerol-3-phosphate dehydrogenase [NAD(+)] to synthesize sn-glycerol 3-phosphate. Second, the mitochondrial outer membrane enzyme glycerol-3-phosphate acyltransferase esterifies an acyl-group to the sn-1 position of sn-glycerol 3-phosphate to form 1-acyl-sn-glycerol 3-phosphate (lysophosphatidic acid or LPA). Third, the enzyme 1-acyl-sn-glycerol-3-phosphate acyltransferase converts LPA into phosphatidic acid (PA or 1,2-diacyl-sn-glycerol 3-phosphate) by esterifying an acyl-group to the sn-2 position of the glycerol backbone. PA is then transferred to the inner mitochondrial membrane to continue cardiolipin synthesis. Fourth, magnesium-dependent phosphatidate cytidylyltransferase catalyzes the conversion of PA into CDP-diacylglycerol. Fifth, CDP-diacylglycerol--glycerol-3-phosphate 3-phosphatidyltransferase synthesizes phosphatidylglycerophosphate (PGP). Sixth, phosphatidylglycerophosphatase and protein-tyrosine phosphatase dephosphorylates PGP to form phosphatidylglycerol (PG). Last, cardiolipin synthase catalyzes the synthesis of cardiolipin by transferring a phosphatidyl group from a second CDP-diacylglycerol to PG. It requires a divalent metal cation cofactor.

Reactions among these elements:
1. Dihydroxyacetone phosphate + NADH => Glycerol 3-phosphate + NAD; enzyme: Glycerol-3-phosphate dehydrogenase [NAD(+)], cytoplasmic (GPD1)

Proteins:
Glycerol-3-phosphate dehydrogenase [NAD(+)], cytoplasmic (GPD1, P21695); 1-Acyl-sn-glycerol-3-phosphate acyltransferase epsilon (AGPAT5, Q9NUQ2); Phosphatidate cytidylyltransferase 2 (CDS2, O95674); CDP-diacylglycerol--glycerol-3-phosphate 3-phosphatidyltransferase, mitochondrial (PGS1, Q32NB8); Phosphatidylglycerophosphatase and protein-tyrosine phosphatase 1 (PTPMT1, Q8WUK0); Cardiolipin synthase (CRLS1, Q9UJA2); Glycerol-3-phosphate acyltransferase

Genes in the diagram:
GPAM

Metabolites:
Coenzyme A; Cytidine monophosphate; Cytidine triphosphate; Dihydroxyacetone phosphate; Eicosatrienoyl-CoA; Glycerol 3-phosphate; Hydrogen Ion; NAD; NADH; PG(16:0/16:0); Phosphate; Pyrophosphate; Stearoyl-CoA; Water

References:
PMID 16678169, PMID 21173190, PMID 22409430, PMID 18238778, PMID 16460752, PMID 24549054, PMID 7772607, PMID 14702039, PMID 17974005